SRR9220388.asm1 (Gibbons-Lab/2021_microbiome_course_data): Histidine metabolism
Organism: an organism or community that the file does not name
15 reactions and 18 genes.
The model file names no subsystems; reactions are grouped by the subsystem or pathway that their identifiers have in BiGG, VMH, KEGG or MetaCyc, so a group may be only a fragment of its pathway.

1. Phosphoribosylpyrophosphate synthetase, EC 2.7.6.1
   ATP + Alpha-D-Ribose 5-phosphate ⇌ AMP + H+ + 5-Phospho-alpha-D-ribose 1-diphosphate  (cytosol)
   Genes: k141_1012_76 or k141_2541_29 or k141_593_1

2. ATP phosphoribosyltransferase, EC 2.4.2.17
   ATP + 5-Phospho-alpha-D-ribose 1-diphosphate → Diphosphate + 1-(5-Phosphoribosyl)-ATP  (cytosol)
   Genes: k141_3225_3 or k141_456_119

3. Phosphoribosyl-ATP pyrophosphatase, EC 3.6.1.31
   H2O + 1-(5-Phosphoribosyl)-ATP → H+ + Diphosphate + 1-(5-Phosphoribosyl)-AMP  (cytosol)
   Genes: k141_456_120 or k141_456_126 or k141_460_71

4. Phosphoribosyl-AMP cyclohydrolase, EC 3.5.4.19
   H2O + 1-(5-Phosphoribosyl)-AMP → 1-(5-Phosphoribosyl)-5-[(5-phosphoribosylamino)methylideneamino]imidazole-4-carboxamide  (cytosol)
   Genes: k141_456_120 or k141_456_126

5. 1-(5-phosphoribosyl)-5-[(5-phosphoribosylamino)methylideneamino)imidazole-4-carboxamide isomerase, EC 5.3.1.16
   1-(5-Phosphoribosyl)-5-[(5-phosphoribosylamino)methylideneamino]imidazole-4-carboxamide ⇌ 5-[(5-phospho-1-deoxyribulos-1-ylamino)methylideneamino]-1-(5-phosphoribosyl)imidazole-4-carboxamide  (cytosol)
   Genes: k141_456_124

6. Imidazole-glycerol-3-phosphate synthase, EC 2.4.2.-, 4.1.3.-
   L-Glutamine + 5-[(5-phospho-1-deoxyribulos-1-ylamino)methylideneamino]-1-(5-phosphoribosyl)imidazole-4-carboxamide → 5-Amino-1-(5-Phospho-D-ribosyl)imidazole-4-carboxamide + D-erythro-1-(Imidazol-4-yl)glycerol 3-phosphate + L-Glutamate + H+  (cytosol)
   Genes: k141_456_123 or k141_456_125 or (k141_456_123 and k141_456_125)

7. Imidazoleglycerol-phosphate dehydratase, EC 4.2.1.19
   D-erythro-1-(Imidazol-4-yl)glycerol 3-phosphate → H2O + 3-(Imidazol-4-yl)-2-oxopropyl phosphate  (cytosol)
   Genes: k141_456_122

8. Histidinol-phosphate transaminase, EC 2.6.1.9
   L-Glutamate + 3-(Imidazol-4-yl)-2-oxopropyl phosphate → 2-Oxoglutarate + L-Histidinol phosphate  (cytosol)
   Genes: k141_3216_45 or k141_456_121 or k141_786_115

9. Histidinol-phosphatase, EC 3.1.3.15
   H2O + L-Histidinol phosphate → L-Histidinol + Phosphate  (cytosol)
   Genes: k141_456_122 or k141_786_258

10. Histidinol dehydrogenase, cytosol, EC 1.1.1.23
   H2O + L-Histidinol + 2 NAD+ → 3 H+ + L-Histidine + 2 NADH  (cytosol)
   Genes: k141_456_120

11. Histidase r, EC 4.3.1.3
   L-Histidine → Ammonium + Urocanate  (cytosol)
   Genes: k141_169_2

12. Urocanase, EC 4.2.1.49
   H2O + Urocanate → 4-Imidazolone-5-propanoate  (cytosol)
   Genes: k141_2844_1

13. Histidinol dehydrogenase, EC 1.1.1.23
   H2O + L-Histidinol + 2 NAD+ → 3 H+ + L-Histidine + 2 NADH  (cytosol)
   Genes: k141_456_120

14. Histidinol dehydrogenase step (Histidinal forming)
   L-Histidinol + NAD+ ⇌ H+ + L-histidinal + NADH  (cytosol)
   Genes: k141_456_120

15. Histidinol dehydrogenase (histidine forming)
   H2O + L-histidinal + NAD+ → 2 H+ + L-Histidine + NADH  (cytosol)
   Genes: k141_456_120

Genes: k141_3225_3, k141_456_119, k141_456_120, k141_169_2, k141_456_122, k141_786_258, k141_3216_45, k141_456_121, k141_786_115, k141_456_123, k141_456_125, k141_456_126, k141_460_71, k141_456_124, k141_1012_76, k141_2541_29, k141_593_1, k141_2844_1